Cardiolipin Biosynthesis CL(i-14:0/a-13:0/a-25:0/i-19:0) (SMP0060933, PW061883)

Organism: Homo sapiens
Category: Disease

Summary
Cardiolipin (CL) is an important component of the inner mitochondrial membrane where it constitutes about 20% of the total lipid composition. It is essential for the optimal function of numerous enzymes that are involved in mitochondrial energy metabolism. (Wikipedia) Cardiolipin biosynthesis occurs mainly in the mitochondria, but there also exists an alternative synthesis route for CDP-diacylglycerol that takes place in the endoplasmic reticulum. This second route may supplement this pathway. All membrane-localized enzymes are coloured dark green in the image. First, dihydroxyacetone phosphate (or glycerone phosphate) from glycolysis is used by the cytosolic enzyme glycerol-3-phosphate dehydrogenase [NAD(+)] to synthesize sn-glycerol 3-phosphate. Second, the mitochondrial outer membrane enzyme glycerol-3-phosphate acyltransferase esterifies an acyl-group to the sn-1 position of sn-glycerol 3-phosphate to form 1-acyl-sn-glycerol 3-phosphate (lysophosphatidic acid or LPA). Third, the enzyme 1-acyl-sn-glycerol-3-phosphate acyltransferase converts LPA into phosphatidic acid (PA or 1,2-diacyl-sn-glycerol 3-phosphate) by esterifying an acyl-group to the sn-2 position of the glycerol backbone. PA is then transferred to the inner mitochondrial membrane to continue cardiolipin synthesis. Fourth, magnesium-dependent phosphatidate cytidylyltransferase catalyzes the conversion of PA into CDP-diacylglycerol. Fifth, CDP-diacylglycerol--glycerol-3-phosphate 3-phosphatidyltransferase synthesizes phosphatidylglycerophosphate (PGP). Sixth, phosphatidylglycerophosphatase and protein-tyrosine phosphatase dephosphorylates PGP to form phosphatidylglycerol (PG). Last, cardiolipin synthase catalyzes the synthesis of cardiolipin by transferring a phosphatidyl group from a second CDP-diacylglycerol to PG. It requires a divalent metal cation cofactor. Newly synthesized cardiolipins undergo remodeling, a process carried out by the enzyme tafazzin. A mutated tafazzin gene disrupts this post-synthetic remodeling and causes Barth syndrome (BTHS), an X-linked human disease (PMID: 16973164). BTHS patients seem to lack acyl specificity and consequently, many potential cardiolipin species can exist (PMID: 16226238).

Reactions
1. NADH + Dihydroxyacetone phosphate + Hydrogen Ion => NAD + Glycerol 3-phosphate; catalyst: Glycerol-3-phosphate dehydrogenase [NAD(+)], cytoplasmic (GPD1)
2. Isotetradecanoyl-CoA + Glycerol 3-phosphate => Coenzyme A + LPA(i-14:0/0:0); catalyst: Glycerol-3-phosphate acyltransferase 1, mitochondrial (GPAM)
3. LPA(i-14:0/0:0) + Anteisotridecanoyl-CoA => Coenzyme A + PA(i-14:0/a-13:0); catalyst: 1-acyl-sn-glycerol-3-phosphate acyltransferase epsilon (AGPAT5)
4. Cytidine triphosphate + PA(i-14:0/a-13:0) => CDP-DG(i-14:0/a-13:0) + Pyrophosphate; catalyst: Phosphatidate cytidylyltransferase 2 (CDS2); EC 2.7.7.41
5. CDP-DG(i-14:0/a-13:0) + Glycerol 3-phosphate => Cytidine monophosphate + PGP(i-14:0/a-13:0); catalyst: CDP-diacylglycerol--glycerol-3-phosphate 3-phosphatidyltransferase, mitochondrial (PGS1); EC 2.7.8.5
6. Water + PGP(i-14:0/a-13:0) => PG(i-14:0/a-13:0) + Phosphate; catalyst: Phosphatidylglycerophosphatase and protein-tyrosine phosphatase 1 (PTPMT1)
7. PG(i-14:0/a-13:0) + CDP-DG(a-25:0/i-19:0) => Cytidine monophosphate + CL(i-14:0/a-13:0/a-25:0/i-19:0); catalyst: Cardiolipin synthase (CRLS1)

Linked pathways
Glycolysis via Dihydroxyacetone phosphate

Proteins
Phosphatidate cytidylyltransferase 2 (CDS2, O95674); Cardiolipin synthase (CRLS1, Q9UJA2); CDP-diacylglycerol--glycerol-3-phosphate 3-phosphatidyltransferase, mitochondrial (PGS1, Q32NB8); Glycerol-3-phosphate acyltransferase 1, mitochondrial (GPAM, Q9HCL2); Glycerol-3-phosphate dehydrogenase [NAD(+)], cytoplasmic (GPD1, P21695); Phosphatidylglycerophosphatase and protein-tyrosine phosphatase 1 (PTPMT1, Q8WUK0); 1-acyl-sn-glycerol-3-phosphate acyltransferase epsilon (AGPAT5, Q9NUQ2)

Metabolites
Anteisotridecanoyl-CoA; CDP-DG(a-25:0/i-19:0); CDP-DG(i-14:0/a-13:0); CL(i-14:0/a-13:0/a-25:0/i-19:0); Coenzyme A; Cytidine monophosphate; Cytidine triphosphate; Dihydroxyacetone phosphate; Glycerol 3-phosphate; Hydrogen Ion; Isotetradecanoyl-CoA; LPA(i-14:0/0:0); NAD; NADH; PA(i-14:0/a-13:0); PG(i-14:0/a-13:0); PGP(i-14:0/a-13:0); Phosphate; Pyrophosphate; Water

References
PMID 16678169, PMID 21173190, PMID 22409430, PMID 18238778, PMID 16460752, PMID 24549054, PMID 7772607, PMID 14702039, PMID 17974005